Microbial metabolism in diverse environments - Hydrogenophaga pseudoflava (part 1 of 3)
KEGG pathway hpse01120
Organism: Hydrogenophaga pseudoflava (Prokaryotes > Bacteria > Betaproteobacteria > Hydrogenophaga)
Derived from the reference map by orthology, which does not show that the pathway is active here.
Class: Pathway map

[Catechol meta-cleavage, catechol => acetyl-CoA / 4-methylcatechol => propanoyl-CoA (module M00569, complete in this genome)]
1. Catechol <=> 2-Hydroxymuconate semialdehyde. Catechol + Oxygen <=> 2-Hydroxymuconate semialdehyde (R00816, EC 1.13.11.2). Catalysed by catechol 2,3-dioxygenase: xylE (HPF_01890).
2. 2-Hydroxymuconate semialdehyde <=> 2-Hydroxymuconate. 2-Hydroxymuconate semialdehyde + NAD+ + H2O <=> 2-Hydroxymuconate + NADH + H+ (R02762, EC 1.2.1.85). Catalysed by aminomuconate-semialdehyde/2-hydroxymuconate-6-semialdehyde dehydrogenase: xylG1 (HPF_01880).
3. 2-Hydroxymuconate <=> gamma-Oxalocrotonate (R03966, EC 5.3.2.6). Catalysed by 4-oxalocrotonate tautomerase: dmpI (HPF_01840), HPF_21800.
4. gamma-Oxalocrotonate <=> 2-Hydroxy-2,4-pentadienoate. gamma-Oxalocrotonate <=> 2-Hydroxy-2,4-pentadienoate + CO2 (R02602, EC 4.1.1.77). Catalysed by 2-oxo-3-hexenedioate decarboxylase: tesE2 (HPF_01820), tesE3 (HPF_01865).
  Alternative to steps 2-4: 2-Hydroxymuconate semialdehyde <=> 2-Hydroxy-2,4-pentadienoate. 2-Hydroxy-2,4-pentadienoate + Formate <=> 2-Hydroxymuconate semialdehyde + H2O (R02604, EC 3.7.1.9). Catalysed by 2-hydroxymuconate-semialdehyde hydrolase: xylF1 (HPF_01875).
5. 2-Hydroxy-2,4-pentadienoate <=> 4-Hydroxy-2-oxopentanoate. 2-Hydroxy-2,4-pentadienoate + H2O <=> 4-Hydroxy-2-oxopentanoate (R02601, EC 4.2.1.80). Catalysed by 2-oxopent-4-enoate/cis-2-oxohex-4-enoate hydratase: xylJ (HPF_01870).
6. 4-Hydroxy-2-oxopentanoate <=> Pyruvate + Acetaldehyde. Acetaldehyde + Pyruvate <=> 4-Hydroxy-2-oxopentanoate (R00750, EC 4.1.3.39). Catalysed by 4-hydroxy 2-oxovalerate aldolase: mhpE (HPF_15300); 4-hydroxy-2-oxovalerate/4-hydroxy-2-oxohexanoate aldolase: bphI (HPF_01850).
7. Acetaldehyde <=> Acetyl-CoA. Acetaldehyde + CoA + NAD+ <=> Acetyl-CoA + NADH + H+ (R00228, EC 1.2.1.10). Catalysed by acetaldehyde/propanal dehydrogenase: bphJ (HPF_01855).
8. New starting compound: 4-Methylcatechol <=> 2-Hydroxy-5-methyl-cis,cis-muconic semialdehyde. 4-Methylcatechol + Oxygen <=> 2-Hydroxy-5-methyl-cis,cis-muconic semialdehyde (R05295, EC 1.13.11.2). Catalysed by catechol 2,3-dioxygenase: xylE.
9. 2-Hydroxy-5-methyl-cis,cis-muconic semialdehyde <=> 2-Hydroxy-5-methyl-cis,cis-muconate. 2-Hydroxy-5-methyl-cis,cis-muconic semialdehyde + NAD+ + H2O <=> 2-Hydroxy-5-methyl-cis,cis-muconate + NADH + H+ (R05353, EC 1.2.1.85). Catalysed by aminomuconate-semialdehyde/2-hydroxymuconate-6-semialdehyde dehydrogenase: xylG1.
10. 2-Hydroxy-5-methyl-cis,cis-muconate <=> 2-Oxo-5-methyl-cis-muconate (R05389, EC 5.3.2.6). Catalysed by 4-oxalocrotonate tautomerase: dmpI, HPF_21800.
11. 2-Oxo-5-methyl-cis-muconate <=> 2-Hydroxy-cis-hex-2,4-dienoate. 2-Oxo-5-methyl-cis-muconate <=> 2-Hydroxy-cis-hex-2,4-dienoate + CO2 (R05374, EC 4.1.1.77). Catalysed by 2-oxo-3-hexenedioate decarboxylase: tesE2, tesE3.
  Alternative to steps 9-11: 2-Hydroxy-5-methyl-cis,cis-muconic semialdehyde <=> 2-Hydroxy-cis-hex-2,4-dienoate. 2-Hydroxy-5-methyl-cis,cis-muconic semialdehyde + H2O <=> Formate + 2-Hydroxy-cis-hex-2,4-dienoate (R05865, EC 3.7.1.9). Catalysed by 2-hydroxymuconate-semialdehyde hydrolase: xylF1.
12. 2-Hydroxy-cis-hex-2,4-dienoate <=> 4-Hydroxy-2-oxohexanoic acid. 2-Hydroxy-cis-hex-2,4-dienoate + H2O <=> 4-Hydroxy-2-oxohexanoic acid (R05864, EC 4.2.1.132). Catalysed by 2-oxopent-4-enoate/cis-2-oxohex-4-enoate hydratase: xylJ.
13. 4-Hydroxy-2-oxohexanoic acid <=> Pyruvate + Propanal. Propanal + Pyruvate <=> 4-Hydroxy-2-oxohexanoic acid (R05298, EC 4.1.3.43). Catalysed by 4-hydroxy-2-oxovalerate/4-hydroxy-2-oxohexanoate aldolase: bphI.
14. Propanal <=> Propanoyl-CoA. Propanal + NAD+ + CoA <=> Propanoyl-CoA + NADH + H+ (R09097, EC 1.2.1.87). Catalysed by acetaldehyde/propanal dehydrogenase: bphJ.

[Reductive pentose phosphate cycle (Calvin cycle) (module M00165, complete in this genome)]
1. CO2 + D-Ribulose 1,5-bisphosphate <=> 3-Phospho-D-glycerate. D-Ribulose 1,5-bisphosphate + CO2 + H2O <=> 2 3-Phospho-D-glycerate (R00024, EC 4.1.1.39). Catalysed by ribulose-bisphosphate carboxylase large chain: cbbL (HPF_05955); ribulose-bisphosphate carboxylase small chain: cbbS1 (HPF_05960).
2. 3-Phospho-D-glycerate <=> 3-Phospho-D-glyceroyl phosphate. ATP + 3-Phospho-D-glycerate <=> ADP + 3-Phospho-D-glyceroyl phosphate (R01512, EC 2.7.2.3). Catalysed by phosphoglycerate kinase: pgk1 (HPF_06220), pgk2 (HPF_22510).
3. 3-Phospho-D-glyceroyl phosphate <=> D-Glyceraldehyde 3-phosphate. D-Glyceraldehyde 3-phosphate + Orthophosphate + NAD+ <=> 3-Phospho-D-glyceroyl phosphate + NADH + H+ (R01061, EC 1.2.1.12). Catalysed by glyceraldehyde 3-phosphate dehydrogenase (phosphorylating): gapA1 (HPF_06215), gapA2 (HPF_22895).
4. D-Glyceraldehyde 3-phosphate <=> Glycerone phosphate (R01015, EC 5.3.1.1). Catalysed by triosephosphate isomerase (TIM): tpiA (HPF_07480).
5. D-Glyceraldehyde 3-phosphate + Glycerone phosphate <=> D-Fructose 1,6-bisphosphate. D-Fructose 1,6-bisphosphate <=> Glycerone phosphate + D-Glyceraldehyde 3-phosphate (R01068, EC 4.1.2.13). Catalysed by fructose-bisphosphate aldolase, class II: fda1 (HPF_06225), fda2 (HPF_22300).
6. D-Fructose 1,6-bisphosphate <=> D-Fructose 6-phosphate. D-Fructose 1,6-bisphosphate + H2O <=> D-Fructose 6-phosphate + Orthophosphate (R00762, EC 3.1.3.11). Catalysed by fructose-1,6-bisphosphatase I / sedoheptulose-1,7-bisphosphatase: fbp1 (HPF_06195); fructose-1,6-bisphosphatase I: fbp2 (HPF_07215).
7. D-Fructose 6-phosphate + D-Glyceraldehyde 3-phosphate <=> D-Erythrose 4-phosphate + D-Xylulose 5-phosphate (R01067, EC 2.2.1.1). Catalysed by transketolase: tktA1 (HPF_06205), tktA2 (HPF_22900).
8. D-Erythrose 4-phosphate + Glycerone phosphate <=> Sedoheptulose 1,7-bisphosphate. Sedoheptulose 1,7-bisphosphate <=> Glycerone phosphate + D-Erythrose 4-phosphate (R01829, EC 4.1.2.13). Catalysed by fructose-bisphosphate aldolase, class II: fda1, fda2.
9. From the product of step 7: D-Erythrose 4-phosphate + D-Fructose 6-phosphate <=> Sedoheptulose 7-phosphate + D-Glyceraldehyde 3-phosphate. Sedoheptulose 7-phosphate + D-Glyceraldehyde 3-phosphate <=> D-Erythrose 4-phosphate + D-Fructose 6-phosphate (R08575, EC 2.2.1.2). Catalysed by transaldolase: tal (HPF_19955).
10. From the product of step 8: Sedoheptulose 1,7-bisphosphate <=> Sedoheptulose 7-phosphate. Sedoheptulose 1,7-bisphosphate + H2O <=> Sedoheptulose 7-phosphate + Orthophosphate (R01845, EC 3.1.3.11, 3.1.3.37). Catalysed by fructose-1,6-bisphosphatase I / sedoheptulose-1,7-bisphosphatase: fbp1.
11. Sedoheptulose 7-phosphate + D-Glyceraldehyde 3-phosphate <=> D-Ribose 5-phosphate + D-Xylulose 5-phosphate (R01641, EC 2.2.1.1). Catalysed by transketolase: tktA1, tktA2.
12. D-Ribose 5-phosphate <=> D-Ribulose 5-phosphate (R01056, EC 5.3.1.6). Catalysed by ribose 5-phosphate isomerase A: rpiA (HPF_14625).
13. From the product of step 11: D-Xylulose 5-phosphate <=> D-Ribulose 5-phosphate. D-Ribulose 5-phosphate <=> D-Xylulose 5-phosphate (R01529, EC 5.1.3.1). Catalysed by ribulose-phosphate 3-epimerase: rpe1 (HPF_06190), rpe2 (HPF_21630).
14. D-Ribulose 5-phosphate <=> D-Ribulose 1,5-bisphosphate. ATP + D-Ribulose 5-phosphate <=> ADP + D-Ribulose 1,5-bisphosphate (R01523, EC 2.7.1.19). Catalysed by phosphoribulokinase: cfxP (HPF_06200).

[Denitrification, nitrate => nitrogen (module M00529, complete in this genome)]
1. Nitrate <=> Nitrite. Nitrite + Acceptor + H2O <=> Nitrate + Reduced acceptor (R00798, EC 1.7.99.-). Catalysed by nitrate reductase / nitrite oxidoreductase, alpha subunit: narG (HPF_02370); nitrate reductase / nitrite oxidoreductase, beta subunit: narH (HPF_02375); nitrate reductase gamma subunit: narV (HPF_02385).
2. Nitrite <=> Nitric oxide. Nitric oxide + H2O + Ferricytochrome c <=> Nitrite + Ferrocytochrome c + H+ (R00783, EC 1.7.2.1). Catalysed by nitrite reductase (NO-forming) / hydroxylamine reductase: nirS1 (HPF_07355). Alternatively: Nitric oxide + H2O + Oxidized azurin <=> Nitrite + Reduced azurin + H+ (R00785, EC 1.7.2.1). Catalysed by nitrite reductase (NO-forming) / hydroxylamine reductase: nirS1.
3. Nitric oxide <=> Nitrous oxide. 2 Nitric oxide + 2 Ferrocytochrome c + 2 H+ <=> Nitrous oxide + 2 Ferricytochrome c + H2O (R00294, EC 1.7.2.5). Catalysed by nitric oxide reductase subunit C: norC (HPF_07420); nitric oxide reductase subunit B: norB (HPF_07425).
4. Nitrous oxide <=> Nitrogen. Nitrogen + 2 Ferricytochrome c + H2O <=> Nitrous oxide + 2 Ferrocytochrome c + 2 H+ (R02804, EC 1.7.2.4). Catalysed by nitrous-oxide reductase: nosZ (HPF_17320).

[Homoprotocatechuate degradation, homoprotocatechuate => 2-oxohept-3-enedioate (module M00533, complete in this genome)]
1. 3,4-Dihydroxyphenylacetate <=> 2-Hydroxy-5-carboxymethylmuconate semialdehyde. 3,4-Dihydroxyphenylacetate + Oxygen <=> 2-Hydroxy-5-carboxymethylmuconate semialdehyde (R03303, EC 1.13.11.15). Catalysed by 3,4-dihydroxyphenylacetate 2,3-dioxygenase: hpcB (HPF_01695).
2. 2-Hydroxy-5-carboxymethylmuconate semialdehyde <=> 5-Carboxymethyl-2-hydroxymuconate. 2-Hydroxy-5-carboxymethylmuconate semialdehyde + NAD+ + H2O <=> 5-Carboxymethyl-2-hydroxymuconate + NADH + H+ (R04418, EC 1.1.1.312, 1.2.1.60). Catalysed by 5-carboxymethyl-2-hydroxymuconic-semialdehyde dehydrogenase: betB (HPF_01690); 2-hydroxy-4-carboxymuconate semialdehyde hemiacetal dehydrogenase: ligC (HPF_08090).
3. 5-Carboxymethyl-2-hydroxymuconate <=> 5-Carboxy-2-oxohept-3-enedioate (R04379, EC 5.3.3.10). Catalysed by 5-carboxymethyl-2-hydroxymuconate isomerase: hpcD (HPF_01700).
4. 5-Carboxy-2-oxohept-3-enedioate <=> 2-Hydroxyhepta-2,4-dienedioate. 5-Carboxy-2-oxohept-3-enedioate <=> 2-Hydroxyhepta-2,4-dienedioate + CO2 (R04380, EC 4.1.1.68). Catalysed by 5-oxopent-3-ene-1,2,5-tricarboxylate decarboxylase / 2-hydroxyhepta-2,4-diene-1,7-dioate isomerase: hpcE1 (HPF_01680), hpcE2 (HPF_01685).
5. 2-Hydroxyhepta-2,4-dienedioate <=> 2-Oxohept-3-enedioate. 2-Oxohept-3-enedioate <=> 2-Hydroxyhepta-2,4-dienedioate (R04134, EC 5.3.3.-). Catalysed by 5-oxopent-3-ene-1,2,5-tricarboxylate decarboxylase / 2-hydroxyhepta-2,4-diene-1,7-dioate isomerase: hpcE1, hpcE2.

[Entner-Doudoroff pathway, glucose-6P => glyceraldehyde-3P + pyruvate (module M00008, complete in this genome)]
1. beta-D-Glucose 6-phosphate <=> D-Glucono-1,5-lactone 6-phosphate. beta-D-Glucose 6-phosphate + NADP+ <=> D-Glucono-1,5-lactone 6-phosphate + NADPH + H+ (R02736, EC 1.1.1.363, 1.1.1.49). Catalysed by glucose-6-phosphate 1-dehydrogenase: zwf (HPF_08870).
2. D-Glucono-1,5-lactone 6-phosphate <=> 6-Phospho-D-gluconate. D-Glucono-1,5-lactone 6-phosphate + H2O <=> 6-Phospho-D-gluconate (R02035, EC 3.1.1.31). Catalysed by 6-phosphogluconolactonase: pgl (HPF_08865).
3. 6-Phospho-D-gluconate <=> 2-Dehydro-3-deoxy-6-phospho-D-gluconate. 6-Phospho-D-gluconate <=> 2-Dehydro-3-deoxy-6-phospho-D-gluconate + H2O (R02036, EC 4.2.1.12). Catalysed by phosphogluconate dehydratase: edd (HPF_08860).
4. 2-Dehydro-3-deoxy-6-phospho-D-gluconate <=> D-Glyceraldehyde 3-phosphate + Pyruvate (R05605, EC 4.1.2.14). Catalysed by 2-dehydro-3-deoxyphosphogluconate aldolase / (4S)-4-hydroxy-2-oxoglutarate aldolase: eda (HPF_08855).

[Benzene degradation, benzene => catechol (module M00548, complete in this genome)]
1. Benzene <=> Phenol. Benzene + Oxygen + NADH + H+ <=> Phenol + NAD+ + H2O (R10042, EC 1.14.13.244). Catalysed by phenol/toluene 2-monooxygenase (NADH) P3/A3: tmoA2 (HPF_01915); phenol/toluene 2-monooxygenase (NADH) P1/A1: mphL (HPF_01925); phenol/toluene 2-monooxygenase (NADH) P2/A2: dmpM (HPF_01920); phenol/toluene 2-monooxygenase (NADH) P4/A4: tbuD (HPF_01910); phenol/toluene 2-monooxygenase (NADH) P5/A5: dmpP (HPF_01905); phenol/toluene 2-monooxygenase (NADH) P0/A0: HPF_01930.
2. Phenol <=> Catechol. Phenol + Oxygen + NADH + H+ <=> Catechol + NAD+ + H2O (R10043, EC 1.14.13.244). Catalysed by phenol/toluene 2-monooxygenase (NADH) P3/A3: tmoA2; phenol/toluene 2-monooxygenase (NADH) P1/A1: mphL; phenol/toluene 2-monooxygenase (NADH) P2/A2: dmpM; phenol/toluene 2-monooxygenase (NADH) P4/A4: tbuD; phenol/toluene 2-monooxygenase (NADH) P5/A5: dmpP; phenol/toluene 2-monooxygenase (NADH) P0/A0: HPF_01930.

[CAM (Crassulacean acid metabolism), dark (module M00168, complete in this genome)]
1. Phosphoenolpyruvate + CO2 <=> Oxaloacetate. Orthophosphate + Oxaloacetate <=> H2O + Phosphoenolpyruvate + CO2 (R00345, EC 4.1.1.31). Catalysed by phosphoenolpyruvate carboxylase: ppc (HPF_18800).
2. Oxaloacetate <=> (S)-Malate. (S)-Malate + NAD+ <=> Oxaloacetate + NADH + H+ (R00342, EC 1.1.1.37). Catalysed by malate dehydrogenase: mdh1 (HPF_06950).

[Pentose phosphate pathway (Pentose phosphate cycle) (module M00004, partly present)]
1. beta-D-Glucose 6-phosphate <=> D-Glucono-1,5-lactone 6-phosphate. Reaction R02736 (zwf), as in step 1 of module M00008. Alternatively: beta-D-Glucose 6-phosphate + NAD+ <=> D-Glucono-1,5-lactone 6-phosphate + NADH + H+ (R10907, EC 1.1.1.363). Catalysed by glucose-6-phosphate 1-dehydrogenase: zwf.
2. D-Glucono-1,5-lactone 6-phosphate <=> 6-Phospho-D-gluconate. Reaction R02035 (pgl), as in step 2 of module M00008.
3. 6-Phospho-D-gluconate <=> D-Ribulose 5-phosphate. Reaction R01528 or R10221. No gene is listed for this step.
4. D-Ribulose 5-phosphate <=> D-Xylulose 5-phosphate. Reaction R01529 (rpe1, rpe2), as in step 13 of module M00165.
5. From the product of step 3: D-Ribulose 5-phosphate <=> D-Ribose 5-phosphate. Reaction R01056 (rpiA), as in step 12 of module M00165.
6. D-Ribose 5-phosphate + D-Xylulose 5-phosphate <=> Sedoheptulose 7-phosphate + D-Glyceraldehyde 3-phosphate. Reaction R01641 (tktA1, tktA2), as in step 11 of module M00165.
7. Sedoheptulose 7-phosphate + D-Glyceraldehyde 3-phosphate <=> D-Erythrose 4-phosphate + D-Fructose 6-phosphate. Reaction R08575 (tal), as in step 9 of module M00165.
8. D-Erythrose 4-phosphate + D-Xylulose 5-phosphate <=> D-Fructose 6-phosphate + D-Glyceraldehyde 3-phosphate. Reaction R01067 (tktA1, tktA2), as in step 7 of module M00165.
9. D-Fructose 6-phosphate <=> alpha-D-Glucose 6-phosphate. alpha-D-Glucose 6-phosphate <=> D-Fructose 6-phosphate (R13199, EC 5.3.1.9). Catalysed by glucose-6-phosphate isomerase: pgi (HPF_08850).
10. alpha-D-Glucose 6-phosphate <=> beta-D-Glucose 6-phosphate (R02739, EC 5.3.1.9). Catalysed by glucose-6-phosphate isomerase: pgi.

[Reductive citrate cycle (Arnon-Buchanan cycle) (module M00173, partly present)]
1. Acetyl-CoA <=> Pyruvate. Reaction R01196 or R10866. No gene is listed for this step.
2. Pyruvate <=> Phosphoenolpyruvate. ATP + Pyruvate + H2O <=> AMP + Phosphoenolpyruvate + Orthophosphate (R00199, EC 2.7.9.2). Catalysed by pyruvate, water dikinase: ppsA (HPF_09880).
3. Phosphoenolpyruvate <=> Oxaloacetate. Reaction R00345 (ppc), as in step 1 of module M00168.
4. Oxaloacetate <=> (S)-Malate. Reaction R00342 (mdh1), as in step 2 of module M00168.
5. (S)-Malate <=> Fumarate. (S)-Malate <=> Fumarate + H2O (R01082, EC 4.2.1.2). Catalysed by fumarate hydratase, class I: fumA (HPF_15025); fumarate hydratase, class II: fumC (HPF_22980).
6. Fumarate <=> Succinate. Quinone + Succinate <=> Hydroquinone + Fumarate (R02164, EC 1.3.5.1). Catalysed by succinate dehydrogenase flavoprotein subunit: sdhA (HPF_06930); succinate dehydrogenase iron-sulfur subunit: sdhB1 (HPF_06925), sdhB2 (HPF_07305); succinate dehydrogenase cytochrome b subunit: sdhC (HPF_06940); succinate dehydrogenase membrane anchor subunit: sdhD (HPF_06935).
7. Succinate <=> Succinyl-CoA. ATP + Succinate + CoA <=> ADP + Orthophosphate + Succinyl-CoA (R00405, EC 6.2.1.5). Catalysed by succinyl-CoA synthetase alpha subunit: sucD3 (HPF_22830); succinyl-CoA synthetase beta subunit: sucC2 (HPF_22835).
8. Succinyl-CoA <=> 2-Oxoglutarate. Reaction R01197. No gene is listed for this step.
9. 2-Oxoglutarate <=> Isocitrate. Isocitrate + NADP+ <=> 2-Oxoglutarate + CO2 + NADPH + H+ (R00267, EC 1.1.1.42). Catalysed by isocitrate dehydrogenase: icd1 (HPF_13460), icd2 (HPF_13470).
10. Isocitrate <=> cis-Aconitate. Isocitrate <=> cis-Aconitate + H2O (R01900, EC 4.2.1.3). Catalysed by aconitate hydratase 2 / 2-methylisocitrate dehydratase: acnB (HPF_06960); aconitate hydratase A / 2-methylisocitrate dehydratase: acoA (HPF_07000).
11. cis-Aconitate <=> Citrate. Citrate <=> cis-Aconitate + H2O (R01325, EC 4.2.1.3). Catalysed by aconitate hydratase 2 / 2-methylisocitrate dehydratase: acnB; aconitate hydratase A / 2-methylisocitrate dehydratase: acoA.
12. Citrate <=> (3S)-Citryl-CoA. Reaction R01322. No gene is listed for this step.
13. (3S)-Citryl-CoA <=> Oxaloacetate + Acetyl-CoA. Reaction R00354. No gene is listed for this step.

[Lysine degradation, bacteria, L-lysine => glutarate => succinate/acetyl-CoA (module M00957, partly present)]
1. L-Lysine <=> 5-Aminopentanamide. L-Lysine + Oxygen <=> 5-Aminopentanamide + CO2 + H2O (R00449, EC 1.13.12.2). Catalysed by lysine 2-monooxygenase: iaaM (HPF_21750).
2. 5-Aminopentanamide <=> 5-Aminopentanoate. 5-Aminopentanamide + H2O <=> 5-Aminopentanoate + Ammonia (R02273, EC 3.5.1.30). Catalysed by 5-aminopentanamidase: ramA (HPF_21755).
3. 5-Aminopentanoate <=> 5-Oxopentanoate. 5-Aminopentanoate + 2-Oxoglutarate <=> 5-Oxopentanoate + L-Glutamate (R02274, EC 2.6.1.48). Catalysed by 4-aminobutyrate aminotransferase / (S)-3-amino-2-methylpropionate transaminase / 5-aminovalerate transaminase: davT (HPF_16390).
4. 5-Oxopentanoate <=> Glutarate. 5-Oxopentanoate + NAD+ + H2O <=> Glutarate + NADH + H+ (R02401, EC 1.2.1.20). Catalysed by succinate-semialdehyde dehydrogenase / glutarate-semialdehyde dehydrogenase: araE (HPF_05395), gabD (HPF_16440).
5. Glutarate + 2-Oxoglutarate <=> (S)-2-Hydroxyglutarate + Succinate. Reaction R12216. No gene is listed for this step.
6. (S)-2-Hydroxyglutarate <=> 2-Oxoglutarate. Reaction R12217. No gene is listed for this step.
7. From the product of step 4: Glutarate <=> Glutaryl-CoA. Reaction R13035. No gene is listed for this step.
8. Glutaryl-CoA <=> Crotonoyl-CoA. Glutaryl-CoA + Electron-transferring flavoprotein <=> Crotonoyl-CoA + Reduced electron-transferring flavoprotein + CO2 (R02488, EC 1.3.8.6). Catalysed by glutaryl-CoA dehydrogenase: mmgC15 (HPF_18065).
9. Crotonoyl-CoA <=> (S)-3-Hydroxybutanoyl-CoA. (S)-3-Hydroxybutanoyl-CoA <=> Crotonoyl-CoA + H2O (R03026, EC 4.2.1.17). Catalysed by enoyl-CoA hydratase: echA2 (HPF_04285), echA3 (HPF_08100); 3-hydroxyacyl-CoA dehydrogenase / enoyl-CoA hydratase / 3-hydroxybutyryl-CoA epimerase: fadJ1 (HPF_10750), fadJ2 (HPF_12720).
10. (S)-3-Hydroxybutanoyl-CoA <=> Acetoacetyl-CoA. (S)-3-Hydroxybutanoyl-CoA + NAD+ <=> Acetoacetyl-CoA + NADH + H+ (R01975, EC 1.1.1.35). Catalysed by 3-hydroxyacyl-CoA dehydrogenase / enoyl-CoA hydratase / 3-hydroxybutyryl-CoA epimerase: fadJ1, fadJ2; 3-hydroxyacyl-CoA dehydrogenase: fadN (HPF_03500), fadB1 (HPF_06060), fadB2 (HPF_09145).
11. Acetoacetyl-CoA <=> Acetyl-CoA. 2 Acetyl-CoA <=> CoA + Acetoacetyl-CoA (R00238, EC 2.3.1.16, 2.3.1.9). Catalysed by acetyl-CoA C-acetyltransferase: fadA2 (HPF_06065), thlA1 (HPF_07965), bktB (HPF_08475), fadA3 (HPF_10755), fadA4 (HPF_12715), phbA2 (HPF_14785), thlA2 (HPF_21130); acetyl-CoA acyltransferase: fadA2 (HPF_06065), fadA1 (HPF_03505).

[Phenylacetate degradation, phenylaxetate => acetyl-CoA/succinyl-CoA (module M00878, partly present)]
1. Phenylacetic acid <=> Phenylacetyl-CoA. ATP + Phenylacetic acid + CoA <=> AMP + Diphosphate + Phenylacetyl-CoA (R02539, EC 6.2.1.30). Catalysed by phenylacetate-CoA ligase: paaK (HPF_04300).
2. Phenylacetyl-CoA <=> 2-(1,2-Epoxy-1,2-dihydrophenyl)acetyl-CoA. Phenylacetyl-CoA + Oxygen + NADPH + H+ <=> 2-(1,2-Epoxy-1,2-dihydrophenyl)acetyl-CoA + H2O + NADP+ (R09838, EC 1.14.13.149). Catalysed by ring-1,2-phenylacetyl-CoA epoxidase subunit PaaA: paaA (HPF_20890); ring-1,2-phenylacetyl-CoA epoxidase subunit PaaB: paaB (HPF_20895); ring-1,2-phenylacetyl-CoA epoxidase subunit PaaC: paaC (HPF_20900); ring-1,2-phenylacetyl-CoA epoxidase subunit PaaD: paaD (HPF_20905); ring-1,2-phenylacetyl-CoA epoxidase subunit PaaE: paaE (HPF_20910).
3. 2-(1,2-Epoxy-1,2-dihydrophenyl)acetyl-CoA <=> 2-Oxepin-2(3H)-ylideneacetyl-CoA (R09837, EC 5.3.3.18). Catalysed by 2-(1,2-epoxy-1,2-dihydrophenyl)acetyl-CoA isomerase: paaG3 (HPF_04290).
4. 2-Oxepin-2(3H)-ylideneacetyl-CoA <=> 3-Oxo-5,6-dehydrosuberyl-CoA semialdehyde. Reaction R09836. No gene is listed for this step.
5. 3-Oxo-5,6-dehydrosuberyl-CoA semialdehyde <=> 3-Oxo-5,6-dehydrosuberyl-CoA. Reaction R09820. No gene is listed for this step.
6. 3-Oxo-5,6-dehydrosuberyl-CoA <=> 5-Carboxy-2-pentenoyl-CoA. 3-Oxo-5,6-dehydrosuberyl-CoA + CoA <=> 5-Carboxy-2-pentenoyl-CoA + Acetyl-CoA (R09839, EC 2.3.1.223). Catalysed by 2-(1,2-epoxy-1,2-dihydrophenyl)acetyl-CoA isomerase: paaG3.
7. 5-Carboxy-2-pentenoyl-CoA <=> (3S)-3-Hydroxyadipyl-CoA. 5-Carboxy-2-pentenoyl-CoA + H2O <=> (3S)-3-Hydroxyadipyl-CoA (R06942, EC 4.2.1.17). Catalysed by enoyl-CoA hydratase: echA2, echA3; 3-hydroxyacyl-CoA dehydrogenase / enoyl-CoA hydratase / 3-hydroxybutyryl-CoA epimerase: fadJ1, fadJ2.
8. (3S)-3-Hydroxyadipyl-CoA <=> 3-Oxoadipyl-CoA. (3S)-3-Hydroxyadipyl-CoA + NAD+ <=> 3-Oxoadipyl-CoA + NADH + H+ (R06941, EC 1.1.1.157, 1.1.1.35). Catalysed by 3-hydroxybutyryl-CoA dehydrogenase: mmgB (HPF_03335), paaH1 (HPF_13540); 3-hydroxyacyl-CoA dehydrogenase / enoyl-CoA hydratase / 3-hydroxybutyryl-CoA epimerase: fadJ1, fadJ2.
9. 3-Oxoadipyl-CoA <=> Succinyl-CoA. Succinyl-CoA + Acetyl-CoA <=> CoA + 3-Oxoadipyl-CoA (R00829, EC 2.3.1.16, 2.3.1.174). Catalysed by acetyl-CoA acyltransferase: fadA2, fadA1; 3-oxoadipyl-CoA thiolase: pcaF1 (HPF_04685), paaJ1 (HPF_08110), pcaF2 (HPF_09155).

[Formaldehyde assimilation, serine pathway (module M00346, partly present)]
1. Glycine <=> L-Serine. 5,10-Methylenetetrahydrofolate + Glycine + H2O <=> Tetrahydrofolate + L-Serine (R00945, EC 2.1.2.1). Catalysed by glycine hydroxymethyltransferase: glyA2 (HPF_16100).
2. L-Serine <=> Hydroxypyruvate. Reaction R00588. No gene is listed for this step.
3. Hydroxypyruvate <=> D-Glycerate. D-Glycerate + NAD+ <=> Hydroxypyruvate + NADH + H+ (R01388, EC 1.1.1.29, 1.1.1.81). Catalysed by glycerate dehydrogenase: hprA2 (HPF_15935); glyoxylate/hydroxypyruvate/2-ketogluconate reductase: ghrB2 (HPF_08265); glyoxylate/hydroxypyruvate reductase: ghrA1 (HPF_16645), ghrA2 (HPF_21030).
4. D-Glycerate <=> 2-Phospho-D-glycerate. D-Glycerate + ATP <=> 2-Phospho-D-glycerate + ADP (R08572, EC 2.7.1.165). Catalysed by glycerate 2-kinase: ttuD1 (HPF_05450), ttuD2 (HPF_15925).
5. 2-Phospho-D-glycerate <=> Phosphoenolpyruvate. 2-Phospho-D-glycerate <=> Phosphoenolpyruvate + H2O (R00658, EC 4.2.1.11). Catalysed by enolase 1/2/3: eno (HPF_17725).
6. Phosphoenolpyruvate <=> Oxaloacetate. Reaction R00345 (ppc), as in step 1 of module M00168.
7. Oxaloacetate <=> (S)-Malate. Reaction R00342 (mdh1), as in step 2 of module M00168.
8. (S)-Malate <=> L-Malyl-CoA. Reaction R01256. No gene is listed for this step.
9. L-Malyl-CoA <=> Glyoxylate. Reaction R00473. No gene is listed for this step.
10. Glyoxylate <=> Glycine. Reaction R00588. No gene is listed for this step.

[Benzoate degradation, benzoate => catechol / methylbenzoate => methylcatechol (module M00551, partly present)]
1. Benzoate <=> (1R,6S)-1,6-Dihydroxycyclohexa-2,4-diene-1-carboxylate. Reaction R05621. No gene is listed for this step.
2. (1R,6S)-1,6-Dihydroxycyclohexa-2,4-diene-1-carboxylate <=> Catechol. (1R,6S)-1,6-Dihydroxycyclohexa-2,4-diene-1-carboxylate + NAD+ <=> Catechol + NADH + CO2 + H+ (R00813, EC 1.3.1.25). Catalysed by dihydroxycyclohexadiene carboxylate dehydrogenase: lvr (HPF_01835).
3. New starting compound: Toluate <=> cis-1,2-Dihydroxy-4-methylcyclohexa-3,5-diene-1-carboxylate. Reaction R05290. No gene is listed for this step.
4. cis-1,2-Dihydroxy-4-methylcyclohexa-3,5-diene-1-carboxylate <=> 4-Methylcatechol. cis-1,2-Dihydroxy-4-methylcyclohexa-3,5-diene-1-carboxylate + NAD+ <=> 4-Methylcatechol + CO2 + NADH + H+ (R05292, EC 1.3.1.67). Catalysed by dihydroxycyclohexadiene carboxylate dehydrogenase: lvr.
5. New starting compound: o-Toluate <=> 1,2-Dihydroxy-6-methylcyclohexa-3,5-dienecarboxylate. Reaction R05428. No gene is listed for this step.
6. 1,2-Dihydroxy-6-methylcyclohexa-3,5-dienecarboxylate <=> 2,3-Dihydroxytoluene. 1,2-Dihydroxy-6-methylcyclohexa-3,5-dienecarboxylate + NAD+ <=> 2,3-Dihydroxytoluene + NADH + CO2 + H+ (R05314, EC 1.3.1.68). Catalysed by dihydroxycyclohexadiene carboxylate dehydrogenase: lvr.
7. New starting compound: m-Methylbenzoate <=> 1,6-Dihydroxy-5-methylcyclohexa-2,4-dienecarboxylate. Reaction R05665. No gene is listed for this step.
8. 1,6-Dihydroxy-5-methylcyclohexa-2,4-dienecarboxylate <=> 2,3-Dihydroxytoluene. 1,6-Dihydroxy-5-methylcyclohexa-2,4-dienecarboxylate + NAD+ <=> 2,3-Dihydroxytoluene + CO2 + NADH + H+ (R05309, EC 1.3.1.-). Catalysed by dihydroxycyclohexadiene carboxylate dehydrogenase: lvr.

[Assimilatory sulfate reduction, sulfate => H2S (module M00176, partly present)]
1. Sulfate <=> Adenylyl sulfate. ATP + Sulfate <=> Diphosphate + Adenylyl sulfate (R00529, EC 2.7.7.4). Catalysed by sulfate adenylyltransferase subunit 1: cysN (HPF_13705); sulfate adenylyltransferase subunit 2: cysD (HPF_13700).
2. Adenylyl sulfate <=> 3'-Phosphoadenylyl sulfate. Reaction R00509. No gene is listed for this step.
3. 3'-Phosphoadenylyl sulfate <=> Sulfite. Thioredoxin + 3'-Phosphoadenylyl sulfate <=> Thioredoxin disulfide + Sulfite + Adenosine 3',5'-bisphosphate (R02021, EC 1.8.4.8). Catalysed by phosphoadenosine phosphosulfate reductase: cysH (HPF_13695).
4. Sulfite <=> Hydrogen sulfide. Hydrogen sulfide + 3 NADP+ + 3 H2O <=> Sulfite + 3 NADPH + 3 H+ (R00858, EC 1.8.1.2). Catalysed by sulfite reductase (NADPH) flavoprotein alpha-component: HPF_15310; sulfite reductase (NADPH) hemoprotein beta-component: sir (HPF_13685).

[Benzoate degradation, cyclohexanecarboxylic acid =>pimeloyl-CoA (module M00540, partly present)]
1. Cyclohexane-1-carboxylate <=> Cyclohexane-1-carbonyl-CoA. Reaction R05620. No gene is listed for this step.
2. Cyclohexane-1-carbonyl-CoA <=> Cyclohex-1-ene-1-carbonyl-CoA. Cyclohexane-1-carbonyl-CoA + Acceptor <=> Cyclohex-1-ene-1-carbonyl-CoA + Reduced acceptor (R05619, EC 1.3.-.-). Catalysed by cyclohexanecarboxyl-CoA dehydrogenase: acdA4 (HPF_12930).
3. Cyclohex-1-ene-1-carbonyl-CoA <=> 2-Hydroxycyclohexane-1-carbonyl-CoA. Reaction R05600. No gene is listed for this step.
4. 2-Hydroxycyclohexane-1-carbonyl-CoA <=> 2-Oxocyclohexane-1-carbonyl-CoA. 2-Hydroxycyclohexane-1-carbonyl-CoA + NAD+ <=> 2-Oxocyclohexane-1-carbonyl-CoA + NADH + H+ (R05582, EC 1.1.1.-). Catalysed by 2-hydroxycyclohexanecarboxyl-CoA dehydrogenase: fabG8 (HPF_13020).
5. 2-Oxocyclohexane-1-carbonyl-CoA <=> Pimeloyl-CoA. 2-Oxocyclohexane-1-carbonyl-CoA + H2O <=> Pimeloyl-CoA (R05592, EC 3.1.2.-). Catalysed by 2-ketocyclohexanecarboxyl-CoA hydrolase: menB1 (HPF_12665), menB2 (HPF_13025).

[Assimilatory nitrate reduction, nitrate => ammonia (module M00531, partly present)]
1. Nitrate <=> Nitrite. Reaction R00798 (narG, narH, narV), as in step 1 of module M00529.
2. Nitrite <=> Ammonia. Ammonia + 3 NAD+ + 2 H2O <=> Nitrite + 3 NADH + 3 H+ (R00787, EC 1.7.1.4). Catalysed by nitrite reductase [NAD(P)H] small subunit: nasE (HPF_18280); nitrite reductase [NAD(P)H] large subunit: nasD (HPF_18270). Alternatively: Ammonia + 3 NADP+ + 2 H2O <=> Nitrite + 3 NADPH + 3 H+ (R00789, EC 1.7.1.4). Catalysed by nitrite reductase [NAD(P)H] small subunit: nasE; nitrite reductase [NAD(P)H] large subunit: nasD.

[Dimethylsulfoniopropionate (DMSP) degradation, demethylation pathway, DMSP => methanethiol (module M00990, partly present)]
1. S,S-Dimethyl-beta-propiothetin <=> 3-(Methylthio)propanoate. Reaction R10333. No gene is listed for this step.
2. 3-(Methylthio)propanoate <=> 3-(Methylthio)propanoyl-CoA. ATP + 3-(Methylthio)propanoate + CoA <=> AMP + Diphosphate + 3-(Methylthio)propanoyl-CoA (R10820, EC 6.2.1.44). Catalysed by 3-(methylthio)propionyl---CoA ligase: HPF_06030, HPF_08205, HPF_13180.
3. 3-(Methylthio)propanoyl-CoA <=> 3-(Methylthio)acryloyl-CoA. 3-(Methylthio)propanoyl-CoA + Acceptor <=> 3-(Methylthio)acryloyl-CoA + Reduced acceptor (R11130, EC 1.3.99.41). Catalysed by 3-(methylsulfanyl)propanoyl-CoA dehydrogenase: mmgC1 (HPF_03490), acrC1 (HPF_08665).
4. 3-(Methylthio)acryloyl-CoA <=> Methanethiol + Acetaldehyde. 3-(Methylthio)acryloyl-CoA + 2 H2O <=> Acetaldehyde + Methanethiol + CoA + CO2 (R10936, EC 4.2.1.155). Catalysed by (methylthio)acryloyl-CoA hydratase: paaF3 (HPF_07975).

[Further reactions]
  Acetyl-CoA <=> Malonyl-CoA. ATP + Acetyl-CoA + HCO3- <=> ADP + Orthophosphate + Malonyl-CoA (R00742, EC 6.4.1.2). Catalysed by acetyl-CoA carboxylase, biotin carboxylase subunit: accC (HPF_04165); acetyl-CoA carboxylase carboxyl transferase subunit alpha: accA7 (HPF_16045); acetyl-CoA carboxylase carboxyl transferase subunit beta: accD2 (HPF_18615); acetyl-CoA carboxylase biotin carboxyl carrier protein: accB (HPF_04160); acetyl-CoA/propionyl-CoA/long-chain acyl-CoA carboxylase, biotin carboxylase, biotin carboxyl carrier protein: accA5 (HPF_13085).
  3-Hydroxypropionyl-CoA <=> Propenoyl-CoA. 3-Hydroxypropionyl-CoA <=> Propenoyl-CoA + H2O (R03045, EC 4.2.1.17). Catalysed by enoyl-CoA hydratase: echA2, echA3; 3-hydroxyacyl-CoA dehydrogenase / enoyl-CoA hydratase / 3-hydroxybutyryl-CoA epimerase: fadJ1, fadJ2.
  Propanoyl-CoA <=> (S)-Methylmalonyl-CoA. ATP + Propanoyl-CoA + HCO3- <=> ADP + Orthophosphate + (S)-Methylmalonyl-CoA (R01859, EC 6.4.1.3). Catalysed by propionyl-CoA carboxylase alpha subunit: accA6 (HPF_14730); propionyl-CoA carboxylase beta subunit: accD1 (HPF_14735); acetyl-CoA/propionyl-CoA/long-chain acyl-CoA carboxylase, biotin carboxylase, biotin carboxyl carrier protein: accA5.
  (R)-Methylmalonyl-CoA <=> Succinyl-CoA (R00833, EC 5.4.99.2). Catalysed by methylmalonyl-CoA mutase: scpA3 (HPF_14745).
  Acetoacetyl-CoA <=> (R)-3-Hydroxybutanoyl-CoA. (R)-3-Hydroxybutanoyl-CoA + NADP+ <=> Acetoacetyl-CoA + NADPH + H+ (R01977, EC 1.1.1.36). Catalysed by acetoacetyl-CoA reductase: phbB (HPF_14780).
  Oxaloacetate + Acetyl-CoA <=> Citrate. Citrate + CoA <=> Acetyl-CoA + H2O + Oxaloacetate (R00351, EC 2.3.3.1). Catalysed by citrate synthase: gltA1 (HPF_06915), citZ (HPF_12640).
  Isocitrate <=> Oxalosuccinate. Isocitrate + NADP+ <=> Oxalosuccinate + NADPH + H+ (R01899, EC 1.1.1.42). Catalysed by isocitrate dehydrogenase: icd1, icd2.
